Methylglyoxal Metabolism in Roseomonas cervicalis ATCC 49957
Subsystem of EMBL GEMs Roseomonas cervicalis ATCC 49957, a genome-scale metabolic model of Roseomonas cervicalis ATCC 49957. It holds 5 reactions and 7 genes.
The model file names no subsystems; reactions are grouped by the subsystem or pathway that their identifiers have in BiGG, VMH, KEGG or MetaCyc, so a group may be only a fragment of its pathway.

reaction | equation | compartment | EC | gene rule | PMID
Lacaldehyde reductase (R-propane-1,2-diol forming) | H+ + D-Lactaldehyde + Nicotinamide adenine dinucleotide - reduced <-> (R)-Propane-1,2-diol + Nicotinamide adenine dinucleotide | cytosol | 1.1.1.77 | WP_007002692.1 | -
Methylglyoxal synthase | Dihydroxyacetone phosphate -> Methylglyoxal + Phosphate | cytosol | 4.2.3.3 | WP_007002862.1 or WP_007004984.1 (can also be spontaneous) | -
Aldose reductase (methylglyoxal) | H+ + Methylglyoxal + Nicotinamide adenine dinucleotide phosphate - reduced -> Acetol + Nicotinamide adenine dinucleotide phosphate | cytosol | 1.1.1.- | WP_007002745.1 or WP_007006295.1 | -
Lactoylglutathione lyase | Reduced glutathione + Methylglyoxal -> (R)-S-Lactoylglutathione | cytosol | 4.4.1.5 | WP_007002757.1 | -
Hydroxyacylglutathione hydrolase | H2O + (R)-S-Lactoylglutathione -> Reduced glutathione + H+ + D-Lactate | cytosol | 3.1.2.6 | WP_007005082.1 | -